Pathway: Riboflavin metabolism - Cutibacterium acnes subsp. defendens ATCC 11828
KEGG pathway pad00740
Organism: Cutibacterium acnes subsp. defendens ATCC 11828 (Prokaryotes > Bacteria > Actinomycetota > Cutibacterium)
Derived from the reference map by orthology, which does not show that the pathway is active here.
Only part of this genome's gene assignments is listed here.
Class: Metabolism > Metabolism of cofactors and vitamins

## Riboflavin biosynthesis, plants and bacteria, GTP => riboflavin/FMN/FAD (module M00125, partly present)
1. GTP => 2,5-Diamino-6-(5-phospho-D-ribosylamino)pyrimidin-4(3H)-one. GTP + 4 H2O <=> Formate + 2,5-Diamino-6-(5-phospho-D-ribosylamino)pyrimidin-4(3H)-one + 2 Orthophosphate (R00425, EC 3.5.4.25). Catalysed by 3,4-dihydroxy 2-butanone 4-phosphate synthase / GTP cyclohydrolase II: TIIST44_01570.
2. 2,5-Diamino-6-(5-phospho-D-ribosylamino)pyrimidin-4(3H)-one => 5-Amino-6-(5'-phosphoribosylamino)uracil. 2,5-Diamino-6-(5-phospho-D-ribosylamino)pyrimidin-4(3H)-one + H2O <=> 5-Amino-6-(5'-phosphoribosylamino)uracil + Ammonia (R03459, EC 3.5.4.26). Catalysed by diaminohydroxyphosphoribosylaminopyrimidine deaminase / 5-amino-6-(5-phosphoribosylamino)uracil reductase: TIIST44_01580.
3. 5-Amino-6-(5'-phosphoribosylamino)uracil => 5-Amino-6-(5'-phospho-D-ribitylamino)uracil. 5-Amino-6-(5'-phospho-D-ribitylamino)uracil + NADP+ <=> 5-Amino-6-(5'-phosphoribosylamino)uracil + NADPH + H+ (R03458, EC 1.1.1.193). Catalysed by diaminohydroxyphosphoribosylaminopyrimidine deaminase / 5-amino-6-(5-phosphoribosylamino)uracil reductase: TIIST44_01580.
4. 5-Amino-6-(5'-phospho-D-ribitylamino)uracil => 5-Amino-6-(1-D-ribitylamino)uracil. Reaction R07280.
5. New starting compound: D-Ribulose 5-phosphate => L-3,4-Dihydroxybutan-2-one 4-phosphate. D-Ribulose 5-phosphate <=> L-3,4-Dihydroxybutan-2-one 4-phosphate + Formate (R07281, EC 4.1.99.12). Catalysed by 3,4-dihydroxy 2-butanone 4-phosphate synthase / GTP cyclohydrolase II: TIIST44_01570.
6. 5-Amino-6-(1-D-ribitylamino)uracil + L-3,4-Dihydroxybutan-2-one 4-phosphate => 6,7-Dimethyl-8-(D-ribityl)lumazine. 5-Amino-6-(1-D-ribitylamino)uracil + L-3,4-Dihydroxybutan-2-one 4-phosphate <=> 6,7-Dimethyl-8-(D-ribityl)lumazine + 2 H2O + Orthophosphate (R04457, EC 2.5.1.78). Catalysed by 6,7-dimethyl-8-ribityllumazine synthase: ribH (TIIST44_01565).
7. 6,7-Dimethyl-8-(D-ribityl)lumazine => Riboflavin. 2 6,7-Dimethyl-8-(D-ribityl)lumazine <=> Riboflavin + 5-Amino-6-(1-D-ribitylamino)uracil (R00066, EC 2.5.1.9). Catalysed by riboflavin synthase: TIIST44_01575.
8. Riboflavin => FMN. ATP + Riboflavin <=> ADP + FMN (R00549, EC 2.7.1.26). Catalysed by riboflavin kinase / FMN adenylyltransferase: TIIST44_00355; riboflavin kinase / FMN hydrolase: TIIST44_04945.
9. FMN => FAD. ATP + FMN <=> Diphosphate + FAD (R00161, EC 2.7.7.2). Catalysed by riboflavin kinase / FMN adenylyltransferase: TIIST44_00355.

## Further reactions
- FMN => Riboflavin. FMN + H2O <=> Riboflavin + Orthophosphate (R00548, EC 3.1.3.102). Catalysed by riboflavin kinase / FMN hydrolase: TIIST44_04945.
- Prenol => Dimethylallyl phosphate. Prenol + ATP <=> Dimethylallyl phosphate + ADP (R12897, EC 2.7.1.-). Catalysed by hydroxyethylthiazole kinase: TIIST44_10225.
